myb71 (jotech/gapseq): sucrose degradation II (sucrose synthase)
Organism: an organism or community that the file does not name
14 reactions and 5 genes.

1. UTP:alpha-D-glucose-1-phosphate uridylyltransferase (rxn00213_c0), EC 2.7.7.64, 2.7.7.9
   UTP + Glucose-1-phosphate ⇌ PPi + UDP-glucose  (cytosol)
   Genes: MYb71_2_537
   MetaNetX MNXR100022

2. ATP:D-fructose 6-phosphotransferase (rxn00547_c0), EC 2.7.1.1, 2.7.1.2
   ATP + D-Fructose → H+ + ADP + D-fructose-6-phosphate  (cytosol)
   Genes: MYb71_1_126 or MYb71_1_2077
   KEGG R00760; MetaNetX MNXR106668

3. D-glucose-6-phosphate aldose-ketose-isomerase (rxn00558_c0), EC 5.3.1.9
   D-glucose-6-phosphate ⇌ D-fructose-6-phosphate  (cytosol)
   Genes: MYb71_1_305
   KEGG R00771; MetaNetX MNXR106678

4. beta-D-Glucose 6-phosphate ketol-isomerase (rxn02380_c0), EC 5.3.1.9
   beta-D-Glucose 6-phosphate ⇌ D-fructose-6-phosphate  (cytosol)
   Genes: MYb71_1_305

5. alpha-D-Glucose 1-phosphate 1,6-phosphomutase (rxn00704_c0), EC 5.4.2.2
   Glucose-1-phosphate ⇌ D-glucose-6-phosphate  (cytosol)
   Genes: MYb71_1_62
   KEGG R08639; MetaNetX MNXR102548

6. alpha-D-Glucose 6-phosphate ketol-isomerase (rxn01977_c0), EC 5.3.1.9
   D-glucose-6-phosphate ⇌ beta-D-Glucose 6-phosphate  (cytosol)
   Genes: MYb71_1_305

7. alpha-D-glucose 1,6-phosphomutase (rxn12204_c0), EC 5.4.2.2
   Glucose-1-phosphate ⇌ beta-D-Glucose 6-phosphate  (cytosol)
   Genes: MYb71_1_62

8. D-Ribose 1,5-phosphomutase (rxn00778_c0), EC 5.4.2.2
   Ribose 1-phosphate ⇌ ribose-5-phosphate  (cytosol)
   Genes: MYb71_1_62
   MetaNetX MNXR106810

9. alpha-D-Hexose 1-phosphate 1,6-phosphomutase (rxn02379_c0), EC 5.4.2.2
   alpha-D-Hexose 1-phosphate ⇌ alpha-D-Hexose 6-phosphate  (cytosol)
   Genes: MYb71_1_62
   KEGG R03319; MetaNetX MNXR108091

10. UTP:beta-L-arabinose-1-phosphate uridylyltransferase (rxn06306_c0), EC 2.7.7.64, 2.7.7.9
   UTP + beta-L-Arabinose 1-phosphate ⇌ PPi + UDP-L-arabinose  (cytosol)
   Genes: MYb71_2_537
   MetaNetX MNXR107934

11. ATP:D-fructose 6-phosphotransferase (rxn15081_c0), EC 2.7.1.1, 2.7.1.2
   ATP + D-Fructose → H+ + ADP + 6-O-phosphonato-beta-D-fructofuranose  (cytosol)
   Genes: MYb71_1_126 or MYb71_1_2077

12. alpha-D-Glucose 6-phosphate ketol-isomerase (rxn15364_c0), EC 5.3.1.9
   6-O-phosphonato-alpha-D-glucopyranose ⇌ 6-O-phosphonato-beta-D-fructofuranose  (cytosol)
   Genes: MYb71_1_305

13. D-Ribose 1,5-phosphomutase (rxn15115_c0), EC 5.4.2.2
   Ribose 1-phosphate ⇌ alpha-D-Ribose 5-phosphate  (cytosol)
   Genes: MYb71_1_62

14. ATP:D-fructose 6-phosphotransferase (rxn15435_c0), EC 2.7.1.1, 2.7.1.2
   ATP + FRUCTOSE → H+ + ADP + 6-O-phosphonato-beta-D-fructofuranose  (cytosol)
   Genes: MYb71_1_126 or MYb71_1_2077

Genes: MYb71_2_537, MYb71_1_126, MYb71_1_2077, MYb71_1_305, MYb71_1_62